CL_bin_11_pep (JianfengLiu1/Biohydrogen_GEMs_iMeta): Butanoate metabolism
Organism: an organism or community that the file does not name
6 reactions and 6 genes.
The model file names no subsystems; reactions are grouped by the subsystem or pathway that their identifiers have in BiGG, VMH, KEGG or MetaCyc, so a group may be only a fragment of its pathway.

- Acetaldehyde + Acetyl-CoA + H+ + NADH <=> S-acetoin + CoA + NAD+ in the cytosol. AAAN, encoded by CL_bin_11_GM000092 and CL_bin_11_GM000678.
- Diacetyl + NADH + H+ => R Acetoin + NAD+ in the cytosol. ACTD_1, encoded by CL_bin_11_GM002303.
- R R 2 3 Butanediol + NAD+ <=> R Acetoin + H+ + NADH in the cytosol. R R  butanediol dehydrogenase (EC 1.1.1.4), encoded by CL_bin_11_GM001872 or CL_bin_11_GM002397.
- CO2 + H2O <=> H+ + Bicarbonate in the cytosol. HCO3 equilibration reaction (EC 4.2.1.1), spontaneous (no gene).
- Diacetyl + NADH + H+ => S-acetoin + NAD+ in the cytosol. SAOR, encoded by CL_bin_11_GM002303.
- Crotonoyl-CoA + H+ + NADPH => Butanoyl-CoA + NADP+ in the cytosol. T2ECR, encoded by CL_bin_11_GM002372.

Genes: CL_bin_11_GM000092, CL_bin_11_GM000678, CL_bin_11_GM002303, CL_bin_11_GM001872, CL_bin_11_GM002397, CL_bin_11_GM002372